# Sulfur cycle - Streptomyces sp. S1D4-11
KEGG pathway stsd01320
Organism: Streptomyces sp. S1D4-11 (Prokaryotes > Bacteria > Actinomycetota > Streptomyces)
Projected from a reference pathway through KEGG orthologs, so not all of it need apply to this organism.
Class: Pathway map

[Assimilatory sulfate reduction, sulfate => H2S (module M00176, complete in this genome)]
1) Sulfate => Adenylyl sulfate. ATP + Sulfate <=> Diphosphate + Adenylyl sulfate (R00529, EC 2.7.7.4). Catalysed by sulfate adenylyltransferase subunit 1: HEP87_38770, HEP87_39525; sulfate adenylyltransferase subunit 2: cysD (HEP87_38775), cysD (HEP87_39530).
2) Adenylyl sulfate => 3'-Phosphoadenylyl sulfate. ATP + Adenylyl sulfate <=> ADP + 3'-Phosphoadenylyl sulfate (R00509, EC 2.7.1.25). Catalysed by adenylylsulfate kinase: cysC (HEP87_38780), cysC (HEP87_39535).
3) 3'-Phosphoadenylyl sulfate => Sulfite. Thioredoxin + 3'-Phosphoadenylyl sulfate <=> Thioredoxin disulfide + Sulfite + Adenosine 3',5'-bisphosphate (R02021, EC 1.8.4.8). Catalysed by phosphoadenosine phosphosulfate reductase: HEP87_39540.
4) Sulfite => Hydrogen sulfide. Hydrogen sulfide + 6 Oxidized ferredoxin + 3 H2O <=> Sulfite + 6 Reduced ferredoxin + 6 H+ (R00859, EC 1.8.7.1). Catalysed by sulfite reductase (ferredoxin): HEP87_39550.

[Other genes on the map]
- HEP87_24610: DoxX family protein [K16937; EC 1.8.5.2]
- HEP87_32210: DoxX family protein [K16937; EC 1.8.5.2]
- HEP87_49300: hypothetical protein [K16937; EC 1.8.5.2]

[Modules complete in this genome]
- Assimilatory sulfate reduction, sulfate => H2S (M00176)
